One subsystem of SRR9206004.asm1 (Gibbons-Lab/2021_microbiome_course_data), a genome-scale metabolic model of an organism or community that the file does not name: 7 reactions and 7 genes.
The model file names no subsystems; reactions are grouped by the subsystem or pathway that their identifiers have in BiGG, VMH, KEGG or MetaCyc, so a group may be only a fragment of its pathway.

reaction | equation | compartment | EC | gene rule | PMID
Adenylate kinase (d form) | DAMP + DATP <=> 2 DADP | cytosol | - | k141_44_81 or k141_44_90 | -
ADPglucose diphosphatase | ADPglucose + H2O => AMP + D-Glucose 1-phosphate + 2 H+ | cytosol | 3.6.1.13, 3.6.1.21, 3.6.1.9 | - | -
3'-Phospho-5'-adenylyl sulfate 3'-phosphohydrolase | H2O + 3'-Phosphoadenylyl sulfate => Adenosine 5'-phosphosulfate + Phosphate | cytosol | 3.1.3.7 | k141_3_34 | -
Adenylate kinase | CMP + CTP <=> 2 CDP | cytosol | - | k141_44_90 | -
Adenylate kinase | CTP + DCMP <=> CDP + DCDP | cytosol | - | k141_44_90 | -
Nucleoside-diphosphatase (dUDP) | DUDP + H2O => DUMP + H+ + Phosphate | cytosol | 3.6.1.23 | k141_1_355 | -
Sulfate adenylyltransferase | ATP + H+ + Sulfate => Adenosine 5'-phosphosulfate + Diphosphate | cytosol | 2.7.7.4 | k141_3_36 or (k141_3_37 and k141_3_38) | -

Genes: k141_44_81, k141_44_90, k141_3_34, k141_1_355, k141_3_36, k141_3_37, k141_3_38

Subsystem: Nucleotides